Pathway: Sulfur cycle - Leishmania sp. Ghana 2012 LV757
KEGG pathway leis01320
Organism: Leishmania sp. Ghana 2012 LV757 (Eukaryotes > Protists > Euglenozoa > Kinetoplasts)
Derived from the reference map by orthology, which does not show that the pathway is active here.
Class: Pathway map

[Reactions]
- Hydrogen sulfide => L-Cysteine. O-Acetyl-L-serine + Hydrogen sulfide <=> L-Cysteine + Acetate (R00897, EC 2.5.1.47). Catalysed by cysteine synthase: GH5_00394 (94176040).

[Modules complete in this genome]
- Cysteine biosynthesis, serine => cysteine (M00021)
